ecModel_batch (SysBioChalmers/EnzymeConstrained_humanModels): Protein modification
Organism: Homo sapiens
120 reactions and 121 genes.

1. HMR_7621
   [protein] + arginine -> [protein]-L-arginine + H2O  (cytosol)

2. (No1) (HMR_7622No1)
   [protein]-L-arginine [cytosol] + H2O [cytosol] + 1.8227e-05 prot_Q9ULC6 [extracellular] -> [protein]-L-citrulline [cytosol] + NH4+ [cytosol]
   Genes: PADI1

3. (No1) (HMR_7624No1)
   [protein]-omega-N-(ADP-D-ribosyl)-L-arginine [cytosol] + H2O [cytosol] + 0.00013228 prot_P54922 [extracellular] -> [protein]-L-arginine [cytosol] + ADP-ribose [cytosol]
   Genes: ADPRH

4. (arm) (arm_HMR_7617)
   [protein]-L-tyrosine + ATP -> pmet_HMR_7617  (cytosol)
   Genes: (ERBB2 and EGFR) or (MAP2K2 and MAP2K1) or DYRK4 or FYN or CLK1 or MAP2K3 or STYK1 or TNK2 or ERBB3 or MAP2K4 or FGFR2 or FGFR3 or TESK2 or TXK or MAP2K7 or TYRO3 or ABL1 or PTK6 or CSK or DYRK1B or TYK2 or MET or EPHB6 or TESK1 or MAP2K6 or FRK or PTK7 or TTK or CLK4 or DYRK2 or EPHB2 or MAP2K5 or IGF1R or LMTK3 or EPHA2 or ABL2 or FER or DYRK1A or FGFR4 or JAK1 or RYK or MST1R or LMTK2 or SYK or SPRYD3 or PBK or PTK2 or INSR or PEAK1 or TNK1 or YES1 or CLK2 or CLK3 or EPHB3 or ROR1 or EPHB4 or SRC or DDR1 or PRAG1

5. (No1) (HMR_7617No1)
   pmet_HMR_7617 [cytosol] + 5.0505e-06 prot_P00533 [extracellular] + 5.0505e-06 prot_P04626 [extracellular] -> [protein]-tyrosine-phosphate [cytosol] + ADP [cytosol] + H+ [cytosol]
   Genes: ERBB2 and EGFR

6. (arm) (arm_HMR_7618)
   [protein]-tyrosine-phosphate + H2O -> pmet_HMR_7618  (cytosol)
   Genes: PTPN3 or PTPN21 or PTPN18 or PTPN23 or CDC14A or PTPRH or CDC14B or DUSP12 or SSH1 or PTPN4 or MTMR3 or CDKN3 or CDC25B or DUSP3 or PTPMT1 or DUSP16 or PTPN6 or PTP4A1 or EPM2A or DUSP22 or DUSP1 or DUSP4 or PTPRB or PTPN12 or STYXL1 or PTPRA or DUSP5 or DUSP6 or SSH2 or PTPRF or ACP1 or PTPN7 or DUSP11 or PTPRJ or PTPRO or PTPN14 or PTPRK or DUSP2 or PTPDC1 or EYA3 or CDC25C or DUSP23 or PTPN13 or CDC25A or DUSP7 or DUSP18 or PTPN9 or SSH3 or PTPRM or PTPN2 or PTPN11 or PTP4A2 or PTP4A3 or DUSP8 or DUSP28 or PTPN1 or CHMP4A or DUSP14

7. (No1) (HMR_7618No1)
   pmet_HMR_7618 [cytosol] + 1.0767e-06 prot_P26045 [extracellular] -> [protein]-L-tyrosine [cytosol] + Pi [cytosol]
   Genes: PTPN3

8. (No2) (HMR_7618No2)
   pmet_HMR_7618 [cytosol] + 1.0767e-06 prot_Q16825 [extracellular] -> [protein]-L-tyrosine [cytosol] + Pi [cytosol]
   Genes: PTPN21

9. (No3) (HMR_7618No3)
   pmet_HMR_7618 [cytosol] + 1.0767e-06 prot_Q99952 [extracellular] -> [protein]-L-tyrosine [cytosol] + Pi [cytosol]
   Genes: PTPN18

10. (No4) (HMR_7618No4)
   pmet_HMR_7618 [cytosol] + 1.0767e-06 prot_Q9H3S7 [extracellular] -> [protein]-L-tyrosine [cytosol] + Pi [cytosol]
   Genes: PTPN23

11. (No5) (HMR_7618No5)
   pmet_HMR_7618 [cytosol] + 1.0767e-06 prot_Q9UNH5 [extracellular] -> [protein]-L-tyrosine [cytosol] + Pi [cytosol]
   Genes: CDC14A

12. (No6) (HMR_7618No6)
   pmet_HMR_7618 [cytosol] + 1.0767e-06 prot_Q9HD43 [extracellular] -> [protein]-L-tyrosine [cytosol] + Pi [cytosol]
   Genes: PTPRH

13. (No7) (HMR_7618No7)
   pmet_HMR_7618 [cytosol] + 1.0767e-06 prot_O60729 [extracellular] -> [protein]-L-tyrosine [cytosol] + Pi [cytosol]
   Genes: CDC14B

14. (No8) (HMR_7618No8)
   pmet_HMR_7618 [cytosol] + 1.0767e-06 prot_Q9UNI6 [extracellular] -> [protein]-L-tyrosine [cytosol] + Pi [cytosol]
   Genes: DUSP12

15. (No9) (HMR_7618No9)
   pmet_HMR_7618 [cytosol] + 1.0767e-06 prot_Q8WYL5 [extracellular] -> [protein]-L-tyrosine [cytosol] + Pi [cytosol]
   Genes: SSH1

16. (No10) (HMR_7618No10)
   pmet_HMR_7618 [cytosol] + 1.0767e-06 prot_P29074 [extracellular] -> [protein]-L-tyrosine [cytosol] + Pi [cytosol]
   Genes: PTPN4

17. (No11) (HMR_7618No11)
   pmet_HMR_7618 [cytosol] + 2.8607e-07 prot_Q13615 [extracellular] -> [protein]-L-tyrosine [cytosol] + Pi [cytosol]
   Genes: MTMR3

18. (No12) (HMR_7618No12)
   pmet_HMR_7618 [cytosol] + 1.0767e-06 prot_Q16667 [extracellular] -> [protein]-L-tyrosine [cytosol] + Pi [cytosol]
   Genes: CDKN3

19. (No13) (HMR_7618No13)
   pmet_HMR_7618 [cytosol] + 1.0767e-06 prot_P30305 [extracellular] -> [protein]-L-tyrosine [cytosol] + Pi [cytosol]
   Genes: CDC25B

20. (No14) (HMR_7618No14)
   pmet_HMR_7618 [cytosol] + 1.0767e-06 prot_P51452 [extracellular] -> [protein]-L-tyrosine [cytosol] + Pi [cytosol]
   Genes: DUSP3

21. (No15) (HMR_7618No15)
   pmet_HMR_7618 [cytosol] + 1.0767e-06 prot_Q8WUK0 [extracellular] -> [protein]-L-tyrosine [cytosol] + Pi [cytosol]
   Genes: PTPMT1

22. (No16) (HMR_7618No16)
   pmet_HMR_7618 [cytosol] + 1.0767e-06 prot_Q9BY84 [extracellular] -> [protein]-L-tyrosine [cytosol] + Pi [cytosol]
   Genes: DUSP16

23. (No17) (HMR_7618No17)
   pmet_HMR_7618 [cytosol] + 1.0767e-06 prot_P29350 [extracellular] -> [protein]-L-tyrosine [cytosol] + Pi [cytosol]
   Genes: PTPN6

24. (No18) (HMR_7618No18)
   pmet_HMR_7618 [cytosol] + 1.0767e-06 prot_Q93096 [extracellular] -> [protein]-L-tyrosine [cytosol] + Pi [cytosol]
   Genes: PTP4A1

25. (No19) (HMR_7618No19)
   pmet_HMR_7618 [cytosol] + 2.8607e-07 prot_O95278 [extracellular] -> [protein]-L-tyrosine [cytosol] + Pi [cytosol]
   Genes: EPM2A

26. (No20) (HMR_7618No20)
   pmet_HMR_7618 [cytosol] + 1.0767e-06 prot_Q9NRW4 [extracellular] -> [protein]-L-tyrosine [cytosol] + Pi [cytosol]
   Genes: DUSP22

27. (No21) (HMR_7618No21)
   pmet_HMR_7618 [cytosol] + 1.0767e-06 prot_P28562 [extracellular] -> [protein]-L-tyrosine [cytosol] + Pi [cytosol]
   Genes: DUSP1

28. (No22) (HMR_7618No22)
   pmet_HMR_7618 [cytosol] + 1.0767e-06 prot_Q13115 [extracellular] -> [protein]-L-tyrosine [cytosol] + Pi [cytosol]
   Genes: DUSP4

29. (No23) (HMR_7618No23)
   pmet_HMR_7618 [cytosol] + 1.0767e-06 prot_P23467 [extracellular] -> [protein]-L-tyrosine [cytosol] + Pi [cytosol]
   Genes: PTPRB

30. (No24) (HMR_7618No24)
   pmet_HMR_7618 [cytosol] + 1.0767e-06 prot_Q05209 [extracellular] -> [protein]-L-tyrosine [cytosol] + Pi [cytosol]
   Genes: PTPN12

31. (No25) (HMR_7618No25)
   pmet_HMR_7618 [cytosol] + 2.8607e-07 prot_Q9Y6J8 [extracellular] -> [protein]-L-tyrosine [cytosol] + Pi [cytosol]
   Genes: STYXL1

32. (No26) (HMR_7618No26)
   pmet_HMR_7618 [cytosol] + 1.0767e-06 prot_P18433 [extracellular] -> [protein]-L-tyrosine [cytosol] + Pi [cytosol]
   Genes: PTPRA

33. (No27) (HMR_7618No27)
   pmet_HMR_7618 [cytosol] + 1.0767e-06 prot_Q16690 [extracellular] -> [protein]-L-tyrosine [cytosol] + Pi [cytosol]
   Genes: DUSP5

34. (No28) (HMR_7618No28)
   pmet_HMR_7618 [cytosol] + 1.0767e-06 prot_Q16828 [extracellular] -> [protein]-L-tyrosine [cytosol] + Pi [cytosol]
   Genes: DUSP6

35. (No29) (HMR_7618No29)
   pmet_HMR_7618 [cytosol] + 1.0767e-06 prot_Q76I76 [extracellular] -> [protein]-L-tyrosine [cytosol] + Pi [cytosol]
   Genes: SSH2

36. (No30) (HMR_7618No30)
   pmet_HMR_7618 [cytosol] + 1.0767e-06 prot_P10586 [extracellular] -> [protein]-L-tyrosine [cytosol] + Pi [cytosol]
   Genes: PTPRF

37. (No31) (HMR_7618No31)
   pmet_HMR_7618 [cytosol] + 1.0767e-06 prot_P24666 [extracellular] -> [protein]-L-tyrosine [cytosol] + Pi [cytosol]
   Genes: ACP1

38. (No32) (HMR_7618No32)
   pmet_HMR_7618 [cytosol] + 1.0767e-06 prot_P35236 [extracellular] -> [protein]-L-tyrosine [cytosol] + Pi [cytosol]
   Genes: PTPN7

39. (No33) (HMR_7618No33)
   pmet_HMR_7618 [cytosol] + 2.8607e-07 prot_O75319 [extracellular] -> [protein]-L-tyrosine [cytosol] + Pi [cytosol]
   Genes: DUSP11

40. (No34) (HMR_7618No34)
   pmet_HMR_7618 [cytosol] + 1.0767e-06 prot_Q12913 [extracellular] -> [protein]-L-tyrosine [cytosol] + Pi [cytosol]
   Genes: PTPRJ

41. (No35) (HMR_7618No35)
   pmet_HMR_7618 [cytosol] + 1.0767e-06 prot_Q16827 [extracellular] -> [protein]-L-tyrosine [cytosol] + Pi [cytosol]
   Genes: PTPRO

42. (No36) (HMR_7618No36)
   pmet_HMR_7618 [cytosol] + 1.0767e-06 prot_Q15678 [extracellular] -> [protein]-L-tyrosine [cytosol] + Pi [cytosol]
   Genes: PTPN14

43. (No37) (HMR_7618No37)
   pmet_HMR_7618 [cytosol] + 1.0767e-06 prot_Q15262 [extracellular] -> [protein]-L-tyrosine [cytosol] + Pi [cytosol]
   Genes: PTPRK

44. (No38) (HMR_7618No38)
   pmet_HMR_7618 [cytosol] + 1.0767e-06 prot_Q05923 [extracellular] -> [protein]-L-tyrosine [cytosol] + Pi [cytosol]
   Genes: DUSP2

45. (No39) (HMR_7618No39)
   pmet_HMR_7618 [cytosol] + 2.8607e-07 prot_A2A3K4 [extracellular] -> [protein]-L-tyrosine [cytosol] + Pi [cytosol]
   Genes: PTPDC1

46. (No40) (HMR_7618No40)
   pmet_HMR_7618 [cytosol] + 1.0767e-06 prot_Q99504 [extracellular] -> [protein]-L-tyrosine [cytosol] + Pi [cytosol]
   Genes: EYA3

47. (No41) (HMR_7618No41)
   pmet_HMR_7618 [cytosol] + 1.0767e-06 prot_P30307 [extracellular] -> [protein]-L-tyrosine [cytosol] + Pi [cytosol]
   Genes: CDC25C

48. (No42) (HMR_7618No42)
   pmet_HMR_7618 [cytosol] + 1.0767e-06 prot_Q9BVJ7 [extracellular] -> [protein]-L-tyrosine [cytosol] + Pi [cytosol]
   Genes: DUSP23

49. (No43) (HMR_7618No43)
   pmet_HMR_7618 [cytosol] + 1.0767e-06 prot_Q12923 [extracellular] -> [protein]-L-tyrosine [cytosol] + Pi [cytosol]
   Genes: PTPN13

50. (No44) (HMR_7618No44)
   pmet_HMR_7618 [cytosol] + 1.0767e-06 prot_P30304 [extracellular] -> [protein]-L-tyrosine [cytosol] + Pi [cytosol]
   Genes: CDC25A

51. (No45) (HMR_7618No45)
   pmet_HMR_7618 [cytosol] + 1.0767e-06 prot_Q16829 [extracellular] -> [protein]-L-tyrosine [cytosol] + Pi [cytosol]
   Genes: DUSP7

52. (No46) (HMR_7618No46)
   pmet_HMR_7618 [cytosol] + 1.0767e-06 prot_Q8NEJ0 [extracellular] -> [protein]-L-tyrosine [cytosol] + Pi [cytosol]
   Genes: DUSP18

53. (No47) (HMR_7618No47)
   pmet_HMR_7618 [cytosol] + 1.0767e-06 prot_P43378 [extracellular] -> [protein]-L-tyrosine [cytosol] + Pi [cytosol]
   Genes: PTPN9

54. (No48) (HMR_7618No48)
   pmet_HMR_7618 [cytosol] + 1.0767e-06 prot_Q8TE77 [extracellular] -> [protein]-L-tyrosine [cytosol] + Pi [cytosol]
   Genes: SSH3

55. (No49) (HMR_7618No49)
   pmet_HMR_7618 [cytosol] + 1.0767e-06 prot_P28827 [extracellular] -> [protein]-L-tyrosine [cytosol] + Pi [cytosol]
   Genes: PTPRM

56. (No50) (HMR_7618No50)
   pmet_HMR_7618 [cytosol] + 1.0767e-06 prot_P17706 [extracellular] -> [protein]-L-tyrosine [cytosol] + Pi [cytosol]
   Genes: PTPN2

57. (No2) (HMR_7617No2)
   pmet_HMR_7617 [cytosol] + 0.003268 prot_P36507 [extracellular] + 0.003268 prot_Q02750 [extracellular] -> [protein]-tyrosine-phosphate [cytosol] + ADP [cytosol] + H+ [cytosol]
   Genes: MAP2K2 and MAP2K1

58. (No3) (HMR_7617No3)
   pmet_HMR_7617 [cytosol] + 5.291e-05 prot_Q9NR20 [extracellular] -> [protein]-tyrosine-phosphate [cytosol] + ADP [cytosol] + H+ [cytosol]
   Genes: DYRK4

59. (No4) (HMR_7617No4)
   pmet_HMR_7617 [cytosol] + 5.0505e-06 prot_P06241 [extracellular] -> [protein]-tyrosine-phosphate [cytosol] + ADP [cytosol] + H+ [cytosol]
   Genes: FYN

60. (No5) (HMR_7617No5)
   pmet_HMR_7617 [cytosol] + 5.291e-05 prot_P49759 [extracellular] -> [protein]-tyrosine-phosphate [cytosol] + ADP [cytosol] + H+ [cytosol]
   Genes: CLK1

61. (No6) (HMR_7617No6)
   pmet_HMR_7617 [cytosol] + 0.003268 prot_P46734 [extracellular] -> [protein]-tyrosine-phosphate [cytosol] + ADP [cytosol] + H+ [cytosol]
   Genes: MAP2K3

62. (No7) (HMR_7617No7)
   pmet_HMR_7617 [cytosol] + 5.0505e-06 prot_Q6J9G0 [extracellular] -> [protein]-tyrosine-phosphate [cytosol] + ADP [cytosol] + H+ [cytosol]
   Genes: STYK1

63. (No8) (HMR_7617No8)
   pmet_HMR_7617 [cytosol] + 5.0505e-06 prot_Q07912 [extracellular] -> [protein]-tyrosine-phosphate [cytosol] + ADP [cytosol] + H+ [cytosol]
   Genes: TNK2

64. (No9) (HMR_7617No9)
   pmet_HMR_7617 [cytosol] + 5.0505e-06 prot_P21860 [extracellular] -> [protein]-tyrosine-phosphate [cytosol] + ADP [cytosol] + H+ [cytosol]
   Genes: ERBB3

65. (No10) (HMR_7617No10)
   pmet_HMR_7617 [cytosol] + 0.003268 prot_P45985 [extracellular] -> [protein]-tyrosine-phosphate [cytosol] + ADP [cytosol] + H+ [cytosol]
   Genes: MAP2K4

66. (No11) (HMR_7617No11)
   pmet_HMR_7617 [cytosol] + 5.0505e-06 prot_P21802 [extracellular] -> [protein]-tyrosine-phosphate [cytosol] + ADP [cytosol] + H+ [cytosol]
   Genes: FGFR2

67. (No12) (HMR_7617No12)
   pmet_HMR_7617 [cytosol] + 5.0505e-06 prot_P22607 [extracellular] -> [protein]-tyrosine-phosphate [cytosol] + ADP [cytosol] + H+ [cytosol]
   Genes: FGFR3

68. (No13) (HMR_7617No13)
   pmet_HMR_7617 [cytosol] + 5.291e-05 prot_Q96S53 [extracellular] -> [protein]-tyrosine-phosphate [cytosol] + ADP [cytosol] + H+ [cytosol]
   Genes: TESK2

69. (No14) (HMR_7617No14)
   pmet_HMR_7617 [cytosol] + 5.0505e-06 prot_P42681 [extracellular] -> [protein]-tyrosine-phosphate [cytosol] + ADP [cytosol] + H+ [cytosol]
   Genes: TXK

70. (No15) (HMR_7617No15)
   pmet_HMR_7617 [cytosol] + 0.003268 prot_O14733 [extracellular] -> [protein]-tyrosine-phosphate [cytosol] + ADP [cytosol] + H+ [cytosol]
   Genes: MAP2K7

71. (No16) (HMR_7617No16)
   pmet_HMR_7617 [cytosol] + 5.0505e-06 prot_Q06418 [extracellular] -> [protein]-tyrosine-phosphate [cytosol] + ADP [cytosol] + H+ [cytosol]
   Genes: TYRO3

72. (No17) (HMR_7617No17)
   pmet_HMR_7617 [cytosol] + 5.0505e-06 prot_P00519 [extracellular] -> [protein]-tyrosine-phosphate [cytosol] + ADP [cytosol] + H+ [cytosol]
   Genes: ABL1

73. (No18) (HMR_7617No18)
   pmet_HMR_7617 [cytosol] + 5.0505e-06 prot_Q13882 [extracellular] -> [protein]-tyrosine-phosphate [cytosol] + ADP [cytosol] + H+ [cytosol]
   Genes: PTK6

74. (No19) (HMR_7617No19)
   pmet_HMR_7617 [cytosol] + 5.0505e-06 prot_P41240 [extracellular] -> [protein]-tyrosine-phosphate [cytosol] + ADP [cytosol] + H+ [cytosol]
   Genes: CSK

75. (No20) (HMR_7617No20)
   pmet_HMR_7617 [cytosol] + 5.291e-05 prot_Q9Y463 [extracellular] -> [protein]-tyrosine-phosphate [cytosol] + ADP [cytosol] + H+ [cytosol]
   Genes: DYRK1B

76. (No21) (HMR_7617No21)
   pmet_HMR_7617 [cytosol] + 5.0505e-06 prot_P29597 [extracellular] -> [protein]-tyrosine-phosphate [cytosol] + ADP [cytosol] + H+ [cytosol]
   Genes: TYK2

77. (No22) (HMR_7617No22)
   pmet_HMR_7617 [cytosol] + 5.0505e-06 prot_P08581 [extracellular] -> [protein]-tyrosine-phosphate [cytosol] + ADP [cytosol] + H+ [cytosol]
   Genes: MET

78. (No23) (HMR_7617No23)
   pmet_HMR_7617 [cytosol] + 5.291e-05 prot_Q15569 [extracellular] -> [protein]-tyrosine-phosphate [cytosol] + ADP [cytosol] + H+ [cytosol]
   Genes: TESK1

79. (No24) (HMR_7617No24)
   pmet_HMR_7617 [cytosol] + 0.003268 prot_P52564 [extracellular] -> [protein]-tyrosine-phosphate [cytosol] + ADP [cytosol] + H+ [cytosol]
   Genes: MAP2K6

80. (No25) (HMR_7617No25)
   pmet_HMR_7617 [cytosol] + 5.0505e-06 prot_P42685 [extracellular] -> [protein]-tyrosine-phosphate [cytosol] + ADP [cytosol] + H+ [cytosol]
   Genes: FRK

81. (No26) (HMR_7617No26)
   pmet_HMR_7617 [cytosol] + 5.0505e-06 prot_Q13308 [extracellular] -> [protein]-tyrosine-phosphate [cytosol] + ADP [cytosol] + H+ [cytosol]
   Genes: PTK7

82. (No27) (HMR_7617No27)
   pmet_HMR_7617 [cytosol] + 5.291e-05 prot_P33981 [extracellular] -> [protein]-tyrosine-phosphate [cytosol] + ADP [cytosol] + H+ [cytosol]
   Genes: TTK

83. (No28) (HMR_7617No28)
   pmet_HMR_7617 [cytosol] + 5.291e-05 prot_Q9HAZ1 [extracellular] -> [protein]-tyrosine-phosphate [cytosol] + ADP [cytosol] + H+ [cytosol]
   Genes: CLK4

84. (No29) (HMR_7617No29)
   pmet_HMR_7617 [cytosol] + 5.291e-05 prot_Q92630 [extracellular] -> [protein]-tyrosine-phosphate [cytosol] + ADP [cytosol] + H+ [cytosol]
   Genes: DYRK2

85. (No30) (HMR_7617No30)
   pmet_HMR_7617 [cytosol] + 5.0505e-06 prot_P29323 [extracellular] -> [protein]-tyrosine-phosphate [cytosol] + ADP [cytosol] + H+ [cytosol]
   Genes: EPHB2

86. (No31) (HMR_7617No31)
   pmet_HMR_7617 [cytosol] + 0.003268 prot_Q13163 [extracellular] -> [protein]-tyrosine-phosphate [cytosol] + ADP [cytosol] + H+ [cytosol]
   Genes: MAP2K5

87. (No32) (HMR_7617No32)
   pmet_HMR_7617 [cytosol] + 5.0505e-06 prot_P08069 [extracellular] -> [protein]-tyrosine-phosphate [cytosol] + ADP [cytosol] + H+ [cytosol]
   Genes: IGF1R

88. (No33) (HMR_7617No33)
   pmet_HMR_7617 [cytosol] + 1.7361 prot_Q96Q04 [extracellular] -> [protein]-tyrosine-phosphate [cytosol] + ADP [cytosol] + H+ [cytosol]
   Genes: LMTK3

89. (No34) (HMR_7617No34)
   pmet_HMR_7617 [cytosol] + 5.0505e-06 prot_P29317 [extracellular] -> [protein]-tyrosine-phosphate [cytosol] + ADP [cytosol] + H+ [cytosol]
   Genes: EPHA2

90. (No35) (HMR_7617No35)
   pmet_HMR_7617 [cytosol] + 5.0505e-06 prot_P42684 [extracellular] -> [protein]-tyrosine-phosphate [cytosol] + ADP [cytosol] + H+ [cytosol]
   Genes: ABL2

91. (No36) (HMR_7617No36)
   pmet_HMR_7617 [cytosol] + 5.0505e-06 prot_P16591 [extracellular] -> [protein]-tyrosine-phosphate [cytosol] + ADP [cytosol] + H+ [cytosol]
   Genes: FER

92. (No37) (HMR_7617No37)
   pmet_HMR_7617 [cytosol] + 5.291e-05 prot_Q13627 [extracellular] -> [protein]-tyrosine-phosphate [cytosol] + ADP [cytosol] + H+ [cytosol]
   Genes: DYRK1A

93. (No38) (HMR_7617No38)
   pmet_HMR_7617 [cytosol] + 5.0505e-06 prot_P22455 [extracellular] -> [protein]-tyrosine-phosphate [cytosol] + ADP [cytosol] + H+ [cytosol]
   Genes: FGFR4

94. (No39) (HMR_7617No39)
   pmet_HMR_7617 [cytosol] + 5.0505e-06 prot_P23458 [extracellular] -> [protein]-tyrosine-phosphate [cytosol] + ADP [cytosol] + H+ [cytosol]
   Genes: JAK1

95. (No40) (HMR_7617No40)
   pmet_HMR_7617 [cytosol] + 5.0505e-06 prot_P34925 [extracellular] -> [protein]-tyrosine-phosphate [cytosol] + ADP [cytosol] + H+ [cytosol]
   Genes: RYK

96. (No41) (HMR_7617No41)
   pmet_HMR_7617 [cytosol] + 5.0505e-06 prot_Q04912 [extracellular] -> [protein]-tyrosine-phosphate [cytosol] + ADP [cytosol] + H+ [cytosol]
   Genes: MST1R

97. (No42) (HMR_7617No42)
   pmet_HMR_7617 [cytosol] + 1.7361 prot_Q8IWU2 [extracellular] -> [protein]-tyrosine-phosphate [cytosol] + ADP [cytosol] + H+ [cytosol]
   Genes: LMTK2

98. (No43) (HMR_7617No43)
   pmet_HMR_7617 [cytosol] + 5.0505e-06 prot_P43405 [extracellular] -> [protein]-tyrosine-phosphate [cytosol] + ADP [cytosol] + H+ [cytosol]
   Genes: SYK

99. (No44) (HMR_7617No44)
   pmet_HMR_7617 [cytosol] + 5.0505e-06 prot_Q8NCJ5 [extracellular] -> [protein]-tyrosine-phosphate [cytosol] + ADP [cytosol] + H+ [cytosol]
   Genes: SPRYD3

100. (No45) (HMR_7617No45)
   pmet_HMR_7617 [cytosol] + 0.003268 prot_Q96KB5 [extracellular] -> [protein]-tyrosine-phosphate [cytosol] + ADP [cytosol] + H+ [cytosol]
   Genes: PBK

101. (No46) (HMR_7617No46)
   pmet_HMR_7617 [cytosol] + 5.0505e-06 prot_Q05397 [extracellular] -> [protein]-tyrosine-phosphate [cytosol] + ADP [cytosol] + H+ [cytosol]
   Genes: PTK2

102. (No47) (HMR_7617No47)
   pmet_HMR_7617 [cytosol] + 5.0505e-06 prot_P06213 [extracellular] -> [protein]-tyrosine-phosphate [cytosol] + ADP [cytosol] + H+ [cytosol]
   Genes: INSR

103. (No48) (HMR_7617No48)
   pmet_HMR_7617 [cytosol] + 5.0505e-06 prot_Q9H792 [extracellular] -> [protein]-tyrosine-phosphate [cytosol] + ADP [cytosol] + H+ [cytosol]
   Genes: PEAK1

104. (No49) (HMR_7617No49)
   pmet_HMR_7617 [cytosol] + 5.0505e-06 prot_Q13470 [extracellular] -> [protein]-tyrosine-phosphate [cytosol] + ADP [cytosol] + H+ [cytosol]
   Genes: TNK1

105. (No50) (HMR_7617No50)
   pmet_HMR_7617 [cytosol] + 5.0505e-06 prot_P07947 [extracellular] -> [protein]-tyrosine-phosphate [cytosol] + ADP [cytosol] + H+ [cytosol]
   Genes: YES1

106. (No51) (HMR_7617No51)
   pmet_HMR_7617 [cytosol] + 5.291e-05 prot_P49760 [extracellular] -> [protein]-tyrosine-phosphate [cytosol] + ADP [cytosol] + H+ [cytosol]
   Genes: CLK2

107. (No52) (HMR_7617No52)
   pmet_HMR_7617 [cytosol] + 5.291e-05 prot_P49761 [extracellular] -> [protein]-tyrosine-phosphate [cytosol] + ADP [cytosol] + H+ [cytosol]
   Genes: CLK3

108. (No53) (HMR_7617No53)
   pmet_HMR_7617 [cytosol] + 5.0505e-06 prot_P54753 [extracellular] -> [protein]-tyrosine-phosphate [cytosol] + ADP [cytosol] + H+ [cytosol]
   Genes: EPHB3

109. (No54) (HMR_7617No54)
   pmet_HMR_7617 [cytosol] + 5.0505e-06 prot_Q01973 [extracellular] -> [protein]-tyrosine-phosphate [cytosol] + ADP [cytosol] + H+ [cytosol]
   Genes: ROR1

110. (No55) (HMR_7617No55)
   pmet_HMR_7617 [cytosol] + 5.0505e-06 prot_P54760 [extracellular] -> [protein]-tyrosine-phosphate [cytosol] + ADP [cytosol] + H+ [cytosol]
   Genes: EPHB4

111. (No56) (HMR_7617No56)
   pmet_HMR_7617 [cytosol] + 5.0505e-06 prot_P12931 [extracellular] -> [protein]-tyrosine-phosphate [cytosol] + ADP [cytosol] + H+ [cytosol]
   Genes: SRC

112. (No57) (HMR_7617No57)
   pmet_HMR_7617 [cytosol] + 5.0505e-06 prot_Q08345 [extracellular] -> [protein]-tyrosine-phosphate [cytosol] + ADP [cytosol] + H+ [cytosol]
   Genes: DDR1

113. (No58) (HMR_7617No58)
   pmet_HMR_7617 [cytosol] + 5.0505e-06 prot_Q86YV5 [extracellular] -> [protein]-tyrosine-phosphate [cytosol] + ADP [cytosol] + H+ [cytosol]
   Genes: PRAG1

114. (No51) (HMR_7618No51)
   pmet_HMR_7618 [cytosol] + 1.0767e-06 prot_Q06124 [extracellular] -> [protein]-L-tyrosine [cytosol] + Pi [cytosol]
   Genes: PTPN11

115. (No52) (HMR_7618No52)
   pmet_HMR_7618 [cytosol] + 1.0767e-06 prot_Q12974 [extracellular] -> [protein]-L-tyrosine [cytosol] + Pi [cytosol]
   Genes: PTP4A2

116. (No53) (HMR_7618No53)
   pmet_HMR_7618 [cytosol] + 1.0767e-06 prot_O75365 [extracellular] -> [protein]-L-tyrosine [cytosol] + Pi [cytosol]
   Genes: PTP4A3

117. (No54) (HMR_7618No54)
   pmet_HMR_7618 [cytosol] + 1.0767e-06 prot_Q13202 [extracellular] -> [protein]-L-tyrosine [cytosol] + Pi [cytosol]
   Genes: DUSP8

118. (No55) (HMR_7618No55)
   pmet_HMR_7618 [cytosol] + 1.0767e-06 prot_Q4G0W2 [extracellular] -> [protein]-L-tyrosine [cytosol] + Pi [cytosol]
   Genes: DUSP28

119. (No56) (HMR_7618No56)
   pmet_HMR_7618 [cytosol] + 1.0767e-06 prot_P18031 [extracellular] -> [protein]-L-tyrosine [cytosol] + Pi [cytosol]
   Genes: PTPN1

120. (No57) (HMR_7618No57)
   pmet_HMR_7618 [cytosol] + 2.8607e-07 prot_Q9BY43 [extracellular] -> [protein]-L-tyrosine [cytosol] + Pi [cytosol]
   Genes: CHMP4A

Genes: ERBB2, EGFR, MAP2K2, MAP2K1, DYRK4, FYN, CLK1, MAP2K3, STYK1, TNK2, ERBB3, MAP2K4, FGFR2, FGFR3, TESK2, TXK, MAP2K7, TYRO3, ABL1, PTK6, CSK, DYRK1B, TYK2, MET, EPHB6, TESK1, MAP2K6, FRK, PTK7, TTK, CLK4, DYRK2, EPHB2, MAP2K5, IGF1R, LMTK3, EPHA2, ABL2, FER, DYRK1A, FGFR4, JAK1, RYK, MST1R, LMTK2, SYK, SPRYD3, PBK, PTK2, INSR, PEAK1, TNK1, YES1, CLK2, CLK3, EPHB3, ROR1, EPHB4, SRC, DDR1, PRAG1, PTPN3, PTPN21, PTPN18, PTPN23, CDC14A, PTPRH, CDC14B, DUSP12, SSH1, PTPN4, MTMR3, CDKN3, CDC25B, DUSP3, PTPMT1, DUSP16, PTPN6, PTP4A1, EPM2A, DUSP22, DUSP1, DUSP4, PTPRB, PTPN12, STYXL1, PTPRA, DUSP5, DUSP6, SSH2, PTPRF, ACP1, PTPN7, DUSP11, PTPRJ, PTPRO, PTPN14, PTPRK, DUSP2, PTPDC1, EYA3, CDC25C, DUSP23, PTPN13, CDC25A, DUSP7, DUSP18, PTPN9, SSH3, PTPRM, PTPN2, PTPN11, PTP4A2, PTP4A3, DUSP8, DUSP28, PTPN1, CHMP4A, DUSP14, PADI1, ADPRH